Nucleotide excision repair - Staphylococcus aureus M1 (MRSA)
KEGG pathway saum03420
Organism: Staphylococcus aureus M1 (MRSA) (Prokaryotes > Bacteria > Bacilli > Staphylococcus)
The steps and any description are KEGG's general ones. This genome's genes are matched to them by orthology.
Class: Genetic Information Processing > Replication and repair

[Genes]
  BN843_4870: Transcription-repair coupling factor [K03723; EC 5.6.2.4]
  BN843_7590: Excinuclease ABC subunit [K03701]
  BN843_7580: Excinuclease ABC subunit [K03702]
  BN843_10500: Excinuclease ABC subunit
